ZS_bin_11_pep (JianfengLiu1/Biohydrogen_GEMs_iMeta): Transport, Outer Membrane
Organism: an organism or community that the file does not name
8 reactions.
The model file names no subsystems; reactions are grouped by the subsystem or pathway that their identifiers have in BiGG, VMH, KEGG or MetaCyc, so a group may be only a fragment of its pathway.

1. Co transport via diffusion (extracellular to periplasm)
   Carbon monoxide [extracellular space] <=> Carbon monoxide [periplasm]
   Genes: none (spontaneous)
   MetaNetX MNXR96863

Boundary reactions, extracellular space, both ways: 3-Methylbutanoic acid.

Boundary reactions, extracellular space, leaves the system: Dodecanoate (n-C12:0); Hexadecanoate (n-C16:0); Octadecenoate (n-C18:1); Tetradecanoate (n-C14:0); Tetradecenoate (n-C14:1).

Boundary reactions, periplasm, both ways: Flavin adenine dinucleotide oxidized.